Citric Acid Cycle in an organism or community that the file does not name
Subsystem of JX_bin_36_pep (JianfengLiu1/Biohydrogen_GEMs_iMeta), a genome-scale metabolic model of an organism or community that the file does not name. It holds 4 reactions and 5 genes.
The model file names no subsystems; reactions are grouped by the subsystem or pathway that their identifiers have in BiGG, VMH, KEGG or MetaCyc, so a group may be only a fragment of its pathway.

- Acetyl-CoA + H2O + Oxaloacetate => Citrate + Coenzyme A + H+ in the cytosol. Citrate synthase (EC 2.3.3.1, 2.3.3.16, 2.3.3.3), encoded by JX_bin_36_GM000473 or JX_bin_36_GM000812. Rhea 16845, 16846; KEGG R00351; MetaNetX MNXR96920.
- Citrate <=> Isocitrate in the cytosol. Aconitate hydratase (EC 4.2.1.3), no gene assigned. Rhea 10336, 10337; KEGG R01324; MetaNetX MNXR95384.
- Isocitrate + Nicotinamide adenine dinucleotide phosphate <=> 2-Oxoglutarate + CO2 + Nicotinamide adenine dinucleotide phosphate - reduced in the cytosol. Isocitrate dehydrogenase (NADP) (EC 1.1.1.42), encoded by JX_bin_36_GM001534. Rhea 19629, 19630; KEGG R00267; MetaNetX MNXR100781.
- Fumarate + H2O <=> L-Malate in the cytosol. Fumarase (EC 4.2.1.2), encoded by JX_bin_36_GM000059 or (JX_bin_36_GM000059 and JX_bin_36_GM000060). Rhea 12460, 12461; KEGG R01082; MetaNetX MNXR99705.

Genes: JX_bin_36_GM000473, JX_bin_36_GM000812, JX_bin_36_GM000059, JX_bin_36_GM000060, JX_bin_36_GM001534